A KEGG organism pathway
Organism: Halomonas sp. A020 (Prokaryotes > Bacteria > other Gammaproteobacteria > Halomonas)
Derived from the reference map by orthology, which does not show that the pathway is active here.

Reactions:
  Formaldehyde => Formate. Formaldehyde + NAD+ + H2O <=> Formate + NADH + H+ (R00604, EC 1.2.1.46). Catalysed by glutathione-independent formaldehyde dehydrogenase: fdh (HaloA020_23360).
  Chloroacetaldehyde => Chloroacetic acid. Chloroacetaldehyde + NAD+ + H2O <=> Chloroacetic acid + NADH + H+ (R05286, EC 1.2.1.3). Catalysed by aldehyde dehydrogenase (NAD+): HaloA020_10980.
  Chloroacetic acid => Glycolate. Chloroacetic acid + H2O <=> Glycolate + Hydrochloric acid (R05287, EC 3.8.1.2, 3.8.1.3). Catalysed by 2-haloacid dehalogenase: HaloA020_03410, HaloA020_08790; haloacetate dehalogenase: HaloA020_03600.
  trans-3-Chloro-2-propene-1-ol => trans-3-Chloroallyl aldehyde. trans-3-Chloro-2-propene-1-ol + NAD+ <=> trans-3-Chloroallyl aldehyde + NADH + H+ (R05233, EC 1.1.1.1). Catalysed by alcohol dehydrogenase: HaloA020_11200; S-(hydroxymethyl)glutathione dehydrogenase / alcohol dehydrogenase: HaloA020_02810.
  trans-3-Chloroallyl aldehyde => trans-3-Chloroacrylic acid. trans-3-Chloroallyl aldehyde + H2O <=> trans-3-Chloroacrylic acid + 2 H+ (R05237, EC 1.2.1.3). Catalysed by aldehyde dehydrogenase (NAD+): HaloA020_10980.
  cis-3-Chloro-2-propene-1-ol => cis-3-Chloroallyl aldehyde. cis-3-Chloro-2-propene-1-ol + NAD+ <=> cis-3-Chloroallyl aldehyde + NADH + H+ (R05234, EC 1.1.1.1). Catalysed by alcohol dehydrogenase: HaloA020_11200; S-(hydroxymethyl)glutathione dehydrogenase / alcohol dehydrogenase: HaloA020_02810.
  cis-3-Chloroallyl aldehyde => cis-3-Chloroacrylic acid. cis-3-Chloroallyl aldehyde + H2O <=> cis-3-Chloroacrylic acid + 2 H+ (R05238, EC 1.2.1.3). Catalysed by aldehyde dehydrogenase (NAD+): HaloA020_10980.

This pathway is Chloroalkane and chloroalkene degradation - Halomonas sp. A020.
KEGG pathway haaz00625
Class: Metabolism > Xenobiotics biodegradation and metabolism
